Glutathione metabolism in Brumicola nitratireducens FR1064
Subsystem of KBase model GCF_000226565.1, a genome-scale metabolic model of Brumicola nitratireducens FR1064. It holds 8 reactions and 17 genes.
The model file names no subsystems; reactions are grouped by the subsystem or pathway that their identifiers have in BiGG, VMH, KEGG or MetaCyc, so a group may be only a fragment of its pathway.

1. gamma-L-Glutamyl-L-cysteine:glycine ligase (ADP-forming), EC 6.3.2.3
   ATP + Glycine + gamma-Glutamylcysteine → ADP + Phosphate + GSH + H+  (cytosol)
   Genes: GNIT_RS01235 and GNIT_RS13010

2. gamma-L-Glutamyl-L-cysteinyl-glycine:spermidine amidase, EC 3.5.1.-, 3.5.1.78
   H2O + Glutathionylspermidine ⇌ GSH + Spermidine  (cytosol)
   Genes: GNIT_RS01150

3. Glutathione:hydrogen-peroxide oxidoreductase, EC 1.11.1.9
   H2O2 + 2 GSH → 2 H2O + Oxidized glutathione  (cytosol)
   Genes: GNIT_RS09105 and GNIT_RS09525

4. glutathione:NADP+ oxidoreductase, EC 1.6.4.2, 1.8.1.7
   NADP + 2 GSH ⇌ NADPH + H+ + Oxidized glutathione  (cytosol)
   Genes: GNIT_RS02855

5. glutathione gamma-glutamylaminopeptidase, EC 2.3.2.2, 3.4.19.13
   H2O + GSH ⇌ L-Glutamate + Cys-Gly  (cytosol)
   Genes: GNIT_RS13975 and GNIT_RS09080 and GNIT_RS01990

6. L-Glutamate:L-cysteine gamma-ligase (ADP-forming), EC 6.3.2.2
   ATP + L-Glutamate + L-Cysteine → ADP + Phosphate + H+ + gamma-Glutamylcysteine  (cytosol)
   Genes: GNIT_RS10850

7. L-cysteinylglycine dipeptidase, EC 3.4.11.1, 3.4.11.2, 3.4.11.23
   H2O + Cys-Gly ⇌ Glycine + L-Cysteine  (cytosol)
   Genes: GNIT_RS11715 or (GNIT_RS03695 and GNIT_RS04430 and GNIT_RS04020) or GNIT_RS08975 or GNIT_RS02490 or GNIT_RS14400

8. gamma-L-Glutamyl-L-cysteinyl-glycine:spermidine ligase (ADP-forming), EC 6.3.1.8, 6.3.1.9
   ATP + GSH + Spermidine → ADP + Phosphate + H+ + Glutathionylspermidine  (cytosol)
   Genes: GNIT_RS01150

Genes: GNIT_RS01235, GNIT_RS13010, GNIT_RS10850, GNIT_RS01150, GNIT_RS11715, GNIT_RS03695, GNIT_RS04430, GNIT_RS04020, GNIT_RS08975, GNIT_RS02490, GNIT_RS14400, GNIT_RS09105, GNIT_RS09525, GNIT_RS13975, GNIT_RS09080, GNIT_RS01990, GNIT_RS02855